AGORA2 Escherichia coli MP021017 12: Tetrahydrobiopterin metabolism
Organism: Escherichia coli MP021017 12
3 reactions and 2 genes.

- 6,7-dihydrobiopterin + H+ + NADH → NAD+ + 5,6,7,8-tetrahydrobiopterin in the cytosol. 6, 7-Dihydropteridine Reductase (EC 1.5.1.34), encoded by ECMP02101712_RS20590. MetaNetX MNXR97436.
- GTP + H2O → 7,8-dihydroneopterin 3-triphosphate(4-) + Formate + H+ in the cytosol. GTP Cyclohydrolase I (EC 3.5.4.16), encoded by 1116111.3.2129_1.peg. Rhea 17476; KEGG R00424; MetaNetX MNXR100453.
- 6,7-dihydrobiopterin + H+ + NADPH → NADP+ + 5,6,7,8-tetrahydrobiopterin in the cytosol. NADPH:6, 7-Dihydropteridine Oxidoreductase Ec:1.5.1.34, encoded by ECMP02101712_RS20590. MetaNetX MNXR105334.

Genes: ECMP02101712_RS20590, 1116111.3.2129_1.peg